A KEGG organism pathway
Organism: Thermofilum adornatum 1910b (Prokaryotes > Archaea > Thermoproteota > Thermofilum)
Projected from a reference pathway through KEGG orthologs, so not all of it need apply to this organism.

Reactions
  Acetyl-CoA <=> Acetoacetyl-CoA. 2 Acetyl-CoA <=> CoA + Acetoacetyl-CoA (R00238, EC 2.3.1.9). Catalysed by acetyl-CoA C-acetyltransferase: N186_05345, N186_09695.
  Acetoacetyl-CoA + Acetyl-CoA => (S)-3-Hydroxy-3-methylglutaryl-CoA. (S)-3-Hydroxy-3-methylglutaryl-CoA + CoA <=> Acetyl-CoA + H2O + Acetoacetyl-CoA (R01978, EC 2.3.3.10). Catalysed by hydroxymethylglutaryl-CoA synthase: N186_05340.
  4-Aminobutanoate <=> Succinate semialdehyde. 4-Aminobutanoate + 2-Oxoglutarate <=> Succinate semialdehyde + L-Glutamate (R01648, EC 2.6.1.19). Catalysed by 4-aminobutyrate aminotransferase: N186_04140.
  Acetone <=> Propan-2-ol. Acetone + NADPH + H+ <=> Propan-2-ol + NADP+ (R01550, EC 1.1.1.80). Catalysed by isopropanol dehydrogenase (NADP+): N186_00385.
  Succinate <=> Fumarate. Quinone + Succinate <=> Hydroquinone + Fumarate (R02164, EC 1.3.5.1). Catalysed by succinate dehydrogenase iron-sulfur subunit: N186_06835; succinate dehydrogenase cytochrome b subunit: N186_06830; succinate dehydrogenase membrane anchor subunit: N186_06825.
  Pyruvate => Acetyl-CoA. 2 Reduced ferredoxin + Acetyl-CoA + CO2 + 2 H+ <=> 2 Oxidized ferredoxin + Pyruvate + CoA (R01196, EC 1.2.7.1, 1.2.7.11). Catalysed by pyruvate ferredoxin oxidoreductase alpha subunit: N186_04155, porA (N186_03220); pyruvate ferredoxin oxidoreductase beta subunit: N186_03225, N186_04160; pyruvate ferredoxin oxidoreductase delta subunit: porD (N186_03215), N186_04150; pyruvate ferredoxin oxidoreductase gamma subunit: N186_03210, N186_04145; 2-oxoglutarate/2-oxoacid ferredoxin oxidoreductase subunit alpha: N186_00005, N186_06005; 2-oxoglutarate/2-oxoacid ferredoxin oxidoreductase subunit beta: N186_00010, N186_06000.

Name of this pathway: Butanoate metabolism - Thermofilum adornatum 1910b
KEGG pathway thb00650
Class: Metabolism > Carbohydrate metabolism
